Glutathione metabolism - Flavobacterium sp. YJ01
KEGG pathway fly00480
Organism: Flavobacterium sp. YJ01 (Prokaryotes > Bacteria > Bacteroidota > Flavobacterium)
Derived from the reference map by orthology, which does not show that the pathway is active here.
Only part of this genome's gene assignments is listed here.
Class: Metabolism > Metabolism of other amino acids

Reactions
* Glutathione => Cys-Gly + L-Glutamate. Glutathione + H2O <=> Cys-Gly + L-Glutamate (R00494, EC 3.4.19.13). Catalysed by gamma-glutamyltranspeptidase / glutathione hydrolase: ggt (P0R33_20695).
* Glutathione + L-Amino acid => (5-L-Glutamyl)-L-amino acid + Cys-Gly. Glutathione + L-Amino acid <=> Cys-Gly + (5-L-Glutamyl)-L-amino acid (R01262, EC 2.3.2.2). Catalysed by gamma-glutamyltranspeptidase / glutathione hydrolase: ggt.
* R-S-Glutathione => R-S-Cysteinylglycine + L-Glutamate. R-S-Glutathione + H2O <=> R-S-Cysteinylglycine + L-Glutamate (R03916, EC 2.3.2.2). Catalysed by gamma-glutamyltranspeptidase / glutathione hydrolase: ggt.
* NADP+ => NADPH. Isocitrate + NADP+ <=> 2-Oxoglutarate + CO2 + NADPH + H+ (R00267, EC 1.1.1.42). Catalysed by isocitrate dehydrogenase: P0R33_05700.
* NADP+ => NADPH. 6-Phospho-D-gluconate + NADP+ <=> D-Ribulose 5-phosphate + CO2 + NADPH + H+ (R01528, EC 1.1.1.44). Catalysed by 6-phosphogluconate dehydrogenase: gndA (P0R33_01165), gndA (P0R33_01815).
* NADP+ => NADPH. beta-D-Glucose 6-phosphate + NADP+ <=> D-Glucono-1,5-lactone 6-phosphate + NADPH + H+ (R02736, EC 1.1.1.363, 1.1.1.49). Catalysed by glucose-6-phosphate 1-dehydrogenase: zwf (P0R33_01170), zwf (P0R33_01820).
